One subsystem of Lactobacillus reuteri strain KLR2003 (Tjmoutinho/Lactobacillus), a genome-scale metabolic model of Limosilactobacillus reuteri: 3 reactions and 2 genes.
The model file names no subsystems; reactions are grouped by the subsystem or pathway that their identifiers have in BiGG, VMH, KEGG or MetaCyc, so a group may be only a fragment of its pathway.

1. 2-Hydroxy-6-oxo-7-methylocta-2,4-dienoate acylhydrolase, EC 3.7.1.-
   H2O + 2-Hydroxy-6-oxo-7-methylocta-2,4-dienoate <=> H+ + Oxopent-4-enoate + Isobutyrate  (cytosol)
   Genes: 1598_._297_._peg_._463

2. 2-hydroxymuconic semi-aldehyde (m-xylene), EC 3.7.1.-
   Acetate + H+ + Oxopent-4-enoate <=> H2O + 2-Hydroxy-6-oxo-hept-2,4-dienoate  (cytosol)
   Genes: 1598_._297_._peg_._463

3. propanal:NAD+ oxidoreductase (CoA-acylating), EC 1.2.1.-, 1.2.1.87
   NAD + CoA + Propanal <=> NADH + H+ + Propionyl-CoA  (cytosol)
   Genes: 1598_._297_._peg_._253

Subsystem: Xylene degradation